One subsystem of AGORA2 Escherichia coli P0299917 9, a genome-scale metabolic model of Escherichia coli P0299917 9, version 2.01: 11 reactions and 21 genes.

- D-Glutamate ⇌ L-glutamate in the cytosol. glutamate racemase (EC 5.1.1.3), encoded by 1116055.3.4961.peg.
- 4-Aminobutanoate + 2-Oxoglutarate ⇌ L-glutamate + Succinic semialdehyde in the cytosol. 4-aminobutyrate transaminase (EC 2.6.1.19), encoded by ECP02999179_RS17530 or ECP02999179_RS10560.
- 2-Oxoglutarate + L-alanine ⇌ L-glutamate + Pyruvate in the cytosol. L-Alanine Transaminase (EC 2.6.1.2), encoded by 1116055.3.3095.peg.
- ATP + L-glutamate + Ammonium → ADP + L-glutamine + H+ + phosphate in the cytosol. Glutamine Synthetase (EC 6.3.1.2), encoded by 1116055.3.4837_18.peg.
- L-glutamine + H2O → L-glutamate + Ammonium in the cytosol. glutaminase (EC 1.4.1.13, 1.4.7.1, 3.5.1.2, 3.5.1.38, 4.3.3.6, 6.3.4.2, 6.3.5.2, 6.3.5.4, 6.3.5.5), encoded by 1116055.3.1016.peg or 1116055.3.2268.peg.
- L-glutamate + H+ → 4-Aminobutanoate + CO2 in the cytosol. Glutamate Decarboxylase (EC 4.1.1.15), encoded by ECP02999179_RS22340 or ECP02999179_RS22345 or ECP02999179_RS01380 or ECP02999179_RS11475.
- L-glutamate + H2O + NADP+ ⇌ 2-Oxoglutarate + H+ + NADPH + Ammonium in the cytosol. glutamate dehydrogenase (NADP) (EC 1.4.1.4), encoded by 1116055.3.2559_8.peg.
- 2 L-glutamate + NADP+ ⇌ 2-Oxoglutarate + L-glutamine + H+ + NADPH in the cytosol. L-Glutamate:NADP+ oxidoreductase (transaminating) (EC 1.4.1.13), encoded by (ECP02999179_RS20700 or ECP02999179_RS17365) and ECP02999179_RS20695.
- 2-Oxoglutarate + L-glutamine + H+ + NADH → 2 L-glutamate + NAD+ in the cytosol. glutamate synthase (NADH2) (EC 1.4.1.13), encoded by 1116055.3.3252_2.peg or 1116055.3.3404_2.peg or 1116055.3.3704_2.peg or 1116055.3.4086_1.peg or 1116055.3.4087_2.peg.
- 1-Pyrroline-5-carboxylate + 2 H2O + NAD+ → L-glutamate + H+ + NADH in the cytosol. 1-pyrroline-5-carboxylate dehydrogenase (EC 1.5.1.12), encoded by ECP02999179_RS08975.
- L-Glutamate 5-semialdehyde + H2O + NAD+ → L-glutamate + 2 H+ + NADH in the cytosol. 1-pyrroline-5-carboxylate dehydrogenase (EC 1.5.1.12), encoded by ECP02999179_RS08975.

Subsystem: Glutamate metabolism